iRH830_famine.smbl (St659/SodalisFBAEvolution): Folate Metabolism
Organism: an organism or community that the file does not name
8 reactions.
The model file names no subsystems; reactions are grouped by the subsystem or pathway that their identifiers have in BiGG, VMH, KEGG or MetaCyc, so a group may be only a fragment of its pathway.

reaction | equation | compartment | EC | gene rule | PMID
GCALDD: Glycolaldehyde dehydrogenase | Glycolaldehyde + H2O + Nicotinamide adenine dinucleotide => Glycolate C2H3O3 + 2 H+ + Nicotinamide adenine dinucleotide - reduced | cytosol | 1.2.1.21 | - | -
FOMETRi: Aminomethyltransferase | 5-Formyltetrahydrofolate + H+ => H2O + 5,10-Methenyltetrahydrofolate | cytosol | 2.1.2.10 | - | -
MTHFC: Methenyltetrahydrofolate cyclohydrolase | H2O + 5,10-Methenyltetrahydrofolate <=> 10-Formyltetrahydrofolate | cytosol | 1.5.1.15, 3.5.4.9 | - | -
FTHFD: Formyltetrahydrofolate deformylase | 10-Formyltetrahydrofolate + H2O => Formate + H+ + 5,6,7,8-Tetrahydrofolate | cytosol | 3.5.1.10 | - | -
GLYCL: Glycine Cleavage System | Glycine + Nicotinamide adenine dinucleotide + 5,6,7,8-Tetrahydrofolate => CO2 + 5,10-Methylenetetrahydrofolate + Nicotinamide adenine dinucleotide - reduced + Ammonium | cytosol | 1.4.4.2, 1.8.1.4, 2.1.2.10 | - | -
MTHFD: Methylenetetrahydrofolate dehydrogenase (NADP) | 5,10-Methylenetetrahydrofolate + Nicotinamide adenine dinucleotide phosphate <=> 5,10-Methenyltetrahydrofolate + Nicotinamide adenine dinucleotide phosphate - reduced | cytosol | 1.5.1.5 | - | -
THFAT: Tetrahydrofolate aminomethyltransferase | H2O + 5,10-Methenyltetrahydrofolate => 5-Formyltetrahydrofolate + H+ | cytosol | 2.1.2.10 | - | -
MTHFR2: 5,10-methylenetetrahydrofolate reductase (NADH) | 2 H+ + 5,10-Methylenetetrahydrofolate + Nicotinamide adenine dinucleotide - reduced => 5-Methyltetrahydrofolate + Nicotinamide adenine dinucleotide | cytosol | 1.5.1.20 | - | -